One subsystem of gapfilled_cpd00254_c0 (C-CoMP-STC/GEM-mit1002), a genome-scale metabolic model of an organism or community that the file does not name: 11 reactions and 9 genes.
The model file names no subsystems; reactions are grouped by the subsystem or pathway that their identifiers have in BiGG, VMH, KEGG or MetaCyc, so a group may be only a fragment of its pathway.

- H2O + MurNAc 6-phosphate <=> H+ + D-Lactate + N-Acetyl-D-glucosamine 6-phosphate in the cytosol. N-acetylmuramate 6-phosphate hydro-lyase (N-acetyl-D-glucosamine 6-phosphate forming) (EC 4.2.1.126), encoded by 526.
- H2O + N-Acetyl-D-glucosamine 6-phosphate <=> Acetate + D-Glucosamine phosphate in the cytosol. N-Acetyl-D-glucosamine-6-phosphate amidohydrolase (EC 3.5.1.25), encoded by 887.
- D-Glucosamine1-phosphate <=> D-Glucosamine phosphate in the cytosol. D-Glucosamine 1-phosphate 1,6-phosphomutase (EC 5.4.2.10), encoded by 1790.
- ATP + GLUM <=> ADP + H+ + D-Glucosamine phosphate in the cytosol. ATP:D-glucosamine 6-phosphotransferase (EC 2.7.1.1, 2.7.1.8), no gene assigned.
- ATP + N-Acetyl-D-glucosamine <=> ADP + H+ + N-Acetyl-D-glucosamine 6-phosphate in the cytosol. ATP:N-acetyl-D-glucosamine 6-phosphotransferase (EC 2.7.1.59), no gene assigned.
- H2O + Phosphoenolpyruvate + N-Acetyl-D-mannosamine => Phosphate + Neu5Ac in the cytosol. phosphoenolpyruvate:N-acetyl-D-mannosamine C-(1-carboxyvinyl)transferase (phosphate-hydrolysing, 2-carboxy-2-oxoethyl-forming) (EC 2.5.1.56, 4.1.3.19), encoded by 1045.
- NADP + UDP-MurNAc <=> NADPH + H+ + UDP-N-acetylglucosamine enolpyruvate in the cytosol. UDP-N-acetylmuramate:NADP+ oxidoreductase (EC 1.1.1.158, 1.3.1.98), encoded by 3424.
- H2O + Chitobiose => 2 N-Acetyl-D-glucosamine in the cytosol. chitobiose N-acetylglucosaminohydrolase (EC 3.2.1.52), encoded by 1578 or 523.
- Acetyl-CoA + D-Glucosamine1-phosphate => CoA + H+ + N-Acetyl-D-glucosamine1-phosphate in the cytosol. Acetyl-CoA:D-glucosamine-1-phosphate N-acetyltransferase (EC 2.3.1.157), encoded by 3778 and 3778.
- UTP + N-Acetyl-D-glucosamine1-phosphate => PPi + UDP-N-acetylglucosamine in the cytosol. UTP:N-acetyl-alpha-D-glucosamine-1-phosphate uridylyltransferase (EC 2.7.7.23), encoded by 3778 and 3778.
- UDP-N-acetylglucosamine + Phosphoenolpyruvate => Phosphate + UDP-N-acetylglucosamine enolpyruvate in the cytosol. Phosphoenolpyruvate:UDP-N-acetyl-D-glucosamine 1-carboxyvinyl-transferase (EC 2.5.1.7), encoded by 820.

Genes: 887, 526, 1045, 3424, 820, 1578, 523, 3778, 1790

Subsystem: Amino sugar and nucleotide sugar metabolism